# Ribosome - Stenotrophomonas maltophilia JV3
KEGG pathway buj03010
Organism: Stenotrophomonas maltophilia JV3 (Prokaryotes > Bacteria > other Gammaproteobacteria > Stenotrophomonas)
The steps and any description are KEGG's general ones. This genome's genes are matched to them by orthology.
Class: Genetic Information Processing > Translation

## Genes
* BurJV3_R0002: 16S ribosomal RNA [K01977]
* BurJV3_R0007: 16S ribosomal RNA [K01977]
* BurJV3_R0085: 16S ribosomal RNA [K01977]
* BurJV3_R0090: 16S ribosomal RNA [K01977]
* BurJV3_R0005: 23S ribosomal RNA [K01980]
* BurJV3_R0010: 23S ribosomal RNA [K01980]
* BurJV3_R0082: 23S ribosomal RNA [K01980]
* BurJV3_R0087: 23S ribosomal RNA [K01980]
* BurJV3_R0006: 5S ribosomal RNA [K01985]
* BurJV3_R0011: 5S ribosomal RNA [K01985]
* BurJV3_R0012: 5S ribosomal RNA [K01985]
* BurJV3_R0081: 5S ribosomal RNA [K01985]
* BurJV3_R0086: 5S ribosomal RNA [K01985]
* BurJV3_1692: ribosomal protein S1 [K02945]
* BurJV3_1256: ribosomal protein S2 [K02967]
* BurJV3_0768: ribosomal protein S3 [K02982]
* BurJV3_0785: ribosomal protein S4 [K02986]
* BurJV3_0779: ribosomal protein S5 [K02988]
* BurJV3_2602: ribosomal protein S6 [K02990]
* BurJV3_0758: ribosomal protein S7 [K02992]
* BurJV3_0776: ribosomal protein S8 [K02994]
* BurJV3_3743: ribosomal protein S9 [K02996]
* BurJV3_0761: 30S ribosomal protein S10 [K02946]
* BurJV3_0784: 30S ribosomal protein S11 [K02948]
* BurJV3_0757: ribosomal protein S12 [K02950]
* BurJV3_0783: 30S ribosomal protein S13 [K02952]
* BurJV3_0775: 30S ribosomal protein S14 [K02954]
* BurJV3_2837: ribosomal protein S15 [K02956]
* BurJV3_1139: ribosomal protein S16 [K02959]
* BurJV3_0771: 30S ribosomal protein S17 [K02961]
* BurJV3_2601: 30S ribosomal protein S18 [K02963]
* BurJV3_0766: ribosomal protein S19 [K02965]
* BurJV3_1107: 30S ribosomal protein S20 [K02968]
* BurJV3_0355: 30S ribosomal protein S21 [K02970]
* BurJV3_1205: hypothetical protein [K19033]
* BurJV3_0752: ribosomal protein L1 [K02863]
* BurJV3_0765: ribosomal protein L2 [K02886]
* BurJV3_0762: 50S ribosomal protein L3 [K02906]
* BurJV3_0763: ribosomal protein L4/L1e [K02926]
* BurJV3_0774: ribosomal protein L5 [K02931]
* BurJV3_0777: ribosomal protein L6 [K02933]
* BurJV3_2600: 50S ribosomal protein L9 [K02939]
* BurJV3_0753: ribosomal protein L10 [K02864]
* BurJV3_0751: ribosomal protein L11 [K02867]
* BurJV3_0754: 50S ribosomal protein L7/L12 [K02935]
* BurJV3_3744: ribosomal protein L13 [K02871]
* BurJV3_0772: ribosomal protein L14 [K02874]
* BurJV3_0781: ribosomal protein L15 [K02876]
* BurJV3_0769: 50S ribosomal protein L16 [K02878]
* BurJV3_0787: 50S ribosomal protein L17 [K02879]
* BurJV3_0778: ribosomal protein L18 [K02881]
* BurJV3_1142: 50S ribosomal protein L19 [K02884]
* BurJV3_2827: 50S ribosomal protein L20 [K02887]
* BurJV3_1104: ribosomal protein L21 [K02888]
* BurJV3_0767: ribosomal protein L22 [K02890]
* BurJV3_0764: Ribosomal protein L25/L23 [K02892]
* BurJV3_0773: ribosomal protein L24 [K02895]
* BurJV3_0737: 50S ribosomal protein L25 [K02897]
* BurJV3_1105: ribosomal protein L27 [K02899]
* BurJV3_3996: 50S ribosomal protein L28 [K02902]
* BurJV3_0770: ribosomal protein L29 [K02904]
* BurJV3_0780: ribosomal protein L30 [K02907]
* BurJV3_3283: 50S ribosomal protein L31 type
* BurJV3_0888: ribosomal protein L32 [K02911]
* BurJV3_3995: ribosomal protein L33 [K02913]
* BurJV3_4087: ribosomal protein L34 [K02914]
* BurJV3_2828: 50S ribosomal protein L35 [K02916]
* BurJV3_1690: 50S ribosomal protein L36 [K02919]
